Cardiolipin Biosynthesis CL(16:1(9Z)/22:6(4Z,7Z,10Z,13Z,16Z,19Z)/20:2(11Z,14Z)/18:4(6Z,9Z,12Z,15Z)) (SMP0289128)

Organism: Mus musculus
Category: Metabolite Pathway / Metabolic

Summary
Cardiolipin (CL) is an important component of the inner mitochondrial membrane where it constitutes about 20% of the total lipid composition. It is essential for the optimal function of numerous enzymes that are involved in mitochondrial energy metabolism (Wikipedia). Cardiolipin biosynthesis occurs mainly in the mitochondria, but there also exists an alternative synthesis route for CDP-diacylglycerol that takes place in the endoplasmic reticulum. This second route may supplement this pathway. All membrane-localized enzymes are coloured dark green in the image. First, dihydroxyacetone phosphate (or glycerone phosphate) from glycolysis is used by the cytosolic enzyme glycerol-3-phosphate dehydrogenase [NAD(+)] to synthesize sn-glycerol 3-phosphate. Second, the mitochondrial outer membrane enzyme glycerol-3-phosphate acyltransferase esterifies an acyl-group to the sn-1 position of sn-glycerol 3-phosphate to form 1-acyl-sn-glycerol 3-phosphate (lysophosphatidic acid or LPA). Third, the enzyme 1-acyl-sn-glycerol-3-phosphate acyltransferase converts LPA into phosphatidic acid (PA or 1,2-diacyl-sn-glycerol 3-phosphate) by esterifying an acyl-group to the sn-2 position of the glycerol backbone. PA is then transferred to the inner mitochondrial membrane to continue cardiolipin synthesis. Fourth, magnesium-dependent phosphatidate cytidylyltransferase catalyzes the conversion of PA into CDP-diacylglycerol. Fifth, CDP-diacylglycerol--glycerol-3-phosphate 3-phosphatidyltransferase synthesizes phosphatidylglycerophosphate (PGP). Sixth, phosphatidylglycerophosphatase and protein-tyrosine phosphatase dephosphorylates PGP to form phosphatidylglycerol (PG). Last, cardiolipin synthase catalyzes the synthesis of cardiolipin by transferring a phosphatidyl group from a second CDP-diacylglycerol to PG. It requires a divalent metal cation cofactor.

Proteins
Glycerol-3-phosphate dehydrogenase [NAD(+)], cytoplasmic (Gpd1, P13707); Glycerol-3-phosphate dehydrogenase [NAD(+)], cytoplasmic (Gpd1, Q5DTS5); 1-Acyl-sn-glycerol-3-phosphate acyltransferase epsilon (Agpat5, Q9D1E8); 1-acyl-sn-glycerol-3-phosphate acyltransferase epsilon (Agpat5, Q8CGN6); Phosphatidate cytidylyltransferase 2 (Cds2, Q99L43); Phosphatidate cytidylyltransferase 2 (Cds2, Q6NSU1); CDP-diacylglycerol--glycerol-3-phosphate 3-phosphatidyltransferase, mitochondrial (Pgs1, Q8BHF7); CDP-diacylglycerol--glycerol-3-phosphate 3-phosphatidyltransferase, mitochondrial (Pgs1, Q8R4R7); Phosphatidylglycerophosphatase and protein-tyrosine phosphatase 1 (Ptpmt1, Q66GT5); Phosphatidylglycerophosphatase and protein-tyrosine phosphatase 1 (Ptpmt1, Q9D622); Glycerol-3-phosphate acyltransferase; Cardiolipin synthase

Genes in the diagram
Gpam, Crls1

Metabolites
CDP-DG(16:1(9Z)/22:6(4Z,7Z,10Z,13Z,16Z,19Z)); Coenzyme A; Cytidine monophosphate; Cytidine triphosphate; Dihydroxyacetone phosphate; Docosahexaenoyl-CoA; Glycerol 3-phosphate; Hydrogen Ion; LysoPA(16:1(9Z)/0:0); NAD; NADH; PA(16:1(9Z)/22:6(4Z,7Z,10Z,13Z,16Z,19Z)); PG(16:0/16:0); PGP(16:1(9Z)/22:6(4Z,7Z,10Z,13Z,16Z,19Z)); Phosphate; Pyrophosphate; Water

Reactions among these elements
1. Dihydroxyacetone phosphate + NADH => Glycerol 3-phosphate + NAD; enzyme: Glycerol-3-phosphate dehydrogenase [NAD(+)], cytoplasmic (Gpd1)
2. LysoPA(16:1(9Z)/0:0) + Docosahexaenoyl-CoA => PA(16:1(9Z)/22:6(4Z,7Z,10Z,13Z,16Z,19Z)) + Coenzyme A; enzyme: 1-Acyl-sn-glycerol-3-phosphate acyltransferase epsilon (Agpat5)
3. Cytidine triphosphate + PA(16:1(9Z)/22:6(4Z,7Z,10Z,13Z,16Z,19Z)) => Pyrophosphate + CDP-DG(16:1(9Z)/22:6(4Z,7Z,10Z,13Z,16Z,19Z)); enzyme: Phosphatidate cytidylyltransferase 2 (Cds2)
4. CDP-DG(16:1(9Z)/22:6(4Z,7Z,10Z,13Z,16Z,19Z)) + Glycerol 3-phosphate => PGP(16:1(9Z)/22:6(4Z,7Z,10Z,13Z,16Z,19Z)) + Cytidine monophosphate; enzyme: CDP-diacylglycerol--glycerol-3-phosphate 3-phosphatidyltransferase, mitochondrial (Pgs1)

References
PMID 3027100, PMID 3755721, PMID 3015943, PMID 1721057, PMID 16682971, PMID 16141072